Starch and sucrose metabolism in Ruminococcus flavefaciens ATCC 19208
Subsystem of AGORA 1.03 Ruminococcus flavefaciens ATCC 19208, a genome-scale metabolic model of Ruminococcus flavefaciens ATCC 19208. It holds 13 reactions and 17 genes.

reaction | equation | compartment | EC | gene rule | PMID
AMALT1: Amylomaltase (maltotriose) | Maltose + maltotriose -> D-glucose + Maltotetraose | cytosol | 2.4.1.25 | g.210295.CDS.2741 | -
MADGBG: beta-glucosidase (methyl-alpha-D-glucoside) | H2O + alpha-Methyl-D-glucoside <-> D-glucose + methanol | cytosol | - | g.210295.CDS.1013 or g.210295.CDS.2018 or g.210295.CDS.1056 or g.210295.CDS.75 or g.210295.CDS.1451 | -
MBDGBG: beta-glucosidase | H2O + beta-Methylglucoside <-> D-glucose + methanol | cytosol | - | g.210295.CDS.2018 or g.210295.CDS.1013 or g.210295.CDS.1056 or g.210295.CDS.1451 or g.210295.CDS.75 | -
AMALT2: Amylomaltase (maltotetraose) | Maltose + Maltotetraose -> D-glucose + maltopentaose | cytosol | 2.4.1.25 | g.210295.CDS.2741 | -
AMALT3: Amylomaltase (maltopentaose) | Maltose + maltopentaose -> D-glucose + Maltohexaose | cytosol | 2.4.1.25 | g.210295.CDS.2741 | -
AMALT4: Amylomaltase (maltohexaose) | Maltose + Maltohexaose -> D-glucose + maltoheptaose | cytosol | 2.4.1.25 | g.210295.CDS.2741 | -
BGLA: 1,4-beta-D-Glucan glucohydrolase | cellobiose + H2O -> 2 D-glucose | cytosol | 3.2.1.21, 3.2.1.74 | g.210295.CDS.1056 or g.210295.CDS.75 or g.210295.CDS.1451 or g.210295.CDS.1013 or g.210295.CDS.2018 | -
BGLAr: 1,4-beta-D-Glucan glucohydrolase, reversible | cellobiose + H2O <-> 2 beta D-glucose | cytosol | - | g.210295.CDS.75 or g.210295.CDS.1056 or g.210295.CDS.1451 or g.210295.CDS.1013 or g.210295.CDS.2018 | -
GLCS1: glycogen synthase (ADPGlc) | ADP alpha-D-glucoside(2-) -> ADP + Glycogen + H+ | cytosol | 2.4.1.21 | g.210295.CDS.1775 or g.210295.CDS.812 | -
GLCP: glycogen phosphorylase | Glycogen + phosphate -> D-Glucose 1-phosphate | cytosol | - | g.210295.CDS.438 or g.210295.CDS.773 | -
G16BPS: 3 phospho D glyceroyl phosphate alpha D glucose 1 phosphate 6 phosphotransferase | 3-Phospho-D-glyceroyl phosphate + D-Glucose 1-phosphate <-> 3-Phospho-D-glycerate + Alpha-D-Glucose 1,6-bisphosphate | cytosol | - | g.210295.CDS.2577 or g.210295.CDS.1455 or g.210295.CDS.1242 | -
MALT: Alpha-Glucosidase | H2O + Maltose -> 2 D-glucose | cytosol | 3.2.1.20 | g.210295.CDS.1803 | -
MALTATr: maltose O-acetyltransferase | Acetyl-CoA + Maltose <-> Acetyl-maltose + CoA | cytosol | 2.3.1.79 | (g.210295.CDS.2906 or g.210295.CDS.2691) or g.210295.CDS.269 | -

Genes: g.210295.CDS.2741, g.210295.CDS.1056, g.210295.CDS.75, g.210295.CDS.1451, g.210295.CDS.1013, g.210295.CDS.2018, g.210295.CDS.2577, g.210295.CDS.1455, g.210295.CDS.1242, g.210295.CDS.438, g.210295.CDS.773, g.210295.CDS.1775, g.210295.CDS.812, g.210295.CDS.1803, g.210295.CDS.2906, g.210295.CDS.2691, g.210295.CDS.269